102897.3_CoreModel (segrelab/GEM-utilities): Oxidative Phosphorylation
Organism: Parafrankia sp. EUN1f
7 reactions and 16 genes.
The model file names no subsystems; reactions are grouped by the subsystem or pathway that their identifiers have in BiGG, VMH, KEGG or MetaCyc, so a group may be only a fragment of its pathway.

1. hydrogenase (ubiquinone-8: 2 protons), EC 1.18.99.1
   2 H+ [cytosol] + H2 [cytosol] + Ubiquinone-8 [cytosol] <-> 2 H+ [extracellular space] + Ubiquinol-8 [cytosol]
   Genes: (fig|102897.3.peg.5206 and fig|102897.3.peg.5207 and fig|102897.3.peg.6148 and fig|102897.3.peg.7361) or fig|102897.3.peg.6149
   MetaNetX MNXR100753

2. succinate dehyrdogenase
   FADH2 + Ubiquinone-8 <-> FAD + H+ + Ubiquinol-8  (cytosol)
   Genes: fig|102897.3.peg.4320 and fig|102897.3.peg.4319
   MetaNetX MNXR104630

3. NAD(P) transhydrogenase, EC 1.6.1.1
   NADH [cytosol] + NADP [cytosol] + 2 H+ [extracellular space] <-> NAD [cytosol] + NADPH [cytosol] + 2 H+ [cytosol]
   Genes: fig|102897.3.peg.4760
   Rhea 11695; MetaNetX MNXR104805

4. formate dehydrogenase (quinone-8: 2 protons), EC 1.2.2.1
   Formate [cytosol] + 3 H+ [cytosol] + Ubiquinone-8 [cytosol] <-> CO2 [cytosol] + 2 H+ [extracellular space] + Ubiquinol-8 [cytosol]
   Genes: fig|102897.3.peg.3154
   MetaNetX MNXR99476

5. Nitrate reductase (Ubiquinol-8), EC 1.7.99.4
   2 H+ [cytosol] + Nitrate [cytosol] + Ubiquinol-8 [cytosol] <-> H2O [cytosol] + 2 H+ [extracellular space] + Nitrite [cytosol] + Ubiquinone-8 [cytosol]
   Genes: fig|102897.3.peg.1331 and fig|102897.3.peg.1332
   MetaNetX MNXR101986

6. Nitrate reductase (Menaquinol-8)
   2 H+ [cytosol] + Nitrate [cytosol] + Menaquinol 8 [cytosol] <-> H2O [cytosol] + 2 H+ [extracellular space] + Nitrite [cytosol] + Menaquinone 8 [cytosol]
   Genes: (fig|102897.3.peg.1331 and fig|102897.3.peg.1332) or fig|102897.3.peg.1322
   MetaNetX MNXR101988

7. NADH dehydrogenase (menaquinone-8 & 0 protons), EC 1.6.5.3
   NADH + H+ + Menaquinone 8 <-> NAD + Menaquinol 8  (cytosol)
   Genes: fig|102897.3.peg.5357 and fig|102897.3.peg.584 and fig|102897.3.peg.6683 and fig|102897.3.peg.299
   MetaNetX MNXR101863